Lactobacillus plantarum strain L31-1 (Tjmoutinho/Lactobacillus): Reactions with no subsystem (part 2 of 2)
Organism: Lactiplantibacillus plantarum
280 reactions and 245 genes.

140. 12-methyl-3-hydroxy-tetra-decanoyl-ACP hydro-lyase (rxn05377_c), EC 4.2.1.0
   12-methyl-3-hydroxy-tetra-decanoyl-ACP => H2O + 12-methyl-trans-tetra-dec-2-enoyl-ACP  (cytosol)

141. 12-methyl-trans-tetra-dec-2-enoyl-ACP:NAD+ oxidoreductase (A-specific) (rxn05437_c), EC 1.3.1.0
   NADH + H+ + 12-methyl-trans-tetra-dec-2-enoyl-ACP => NAD + 12-methyl-tetra-decanoyl-ACP  (cytosol)
   Genes: 1590_._150_._peg_._172

142. 12-methyl-tetra-decanoyl-ACP:malonyl-[acyl-carrier-protein] C-acyltransferase (decarboxylating) (rxn05379_c), EC 2.3.1.0
   Malonyl-acyl-carrierprotein- + 12-methyl-tetra-decanoyl-ACP => CO2 + ACP + 14-methyl-3-oxo-hexa-decanoyl-ACP  (cytosol)
   Genes: (1590_._150_._peg_._1487 or 1590_._150_._peg_._162) and 1590_._150_._peg_._166

143. 14-methyl-3-oxo-hexa-decanoyl-ACP:NADP+ oxidoreductase (rxn05380_c), EC 1.1.1.0
   NADPH + H+ + 14-methyl-3-oxo-hexa-decanoyl-ACP => NADP + 14-methyl-3-hydroxy-hexa-decanoyl-ACP  (cytosol)

144. 14-methyl-3-hydroxy-hexa-decanoyl-ACP hydro-lyase (rxn05381_c), EC 4.2.1.0
   14-methyl-3-hydroxy-hexa-decanoyl-ACP => H2O + 14-methyl-trans-hexa-dec-2-enoyl-ACP  (cytosol)

145. 14-methyl-trans-hexa-dec-2-enoyl-ACP:NAD+ oxidoreductase (A-specific) (rxn05438_c), EC 1.3.1.0
   NADH + H+ + 14-methyl-trans-hexa-dec-2-enoyl-ACP => NAD + 14-methyl-hexa-decanoyl-ACP  (cytosol)
   Genes: 1590_._150_._peg_._172

146. DNA replication (rxn13783_c)
   => DNA replication  (cytosol)
   Genes: 1590_._150_._peg_._1197 and 1590_._150_._peg_._1199 and 1590_._150_._peg_._1200 and 1590_._150_._peg_._1203 and 1590_._150_._peg_._1204 and 1590_._150_._peg_._1440 and 1590_._150_._peg_._1447 and 1590_._150_._peg_._2399 and 1590_._150_._peg_._2487 and 1590_._150_._peg_._2503 and 1590_._150_._peg_._2947 and 1590_._150_._peg_._3137 and 1590_._150_._peg_._3144 and 1590_._150_._peg_._3145 and 1590_._150_._peg_._3154 and 1590_._150_._peg_._3178 and 1590_._150_._peg_._3185 and 1590_._150_._peg_._3186 and 1590_._150_._peg_._991

147. ATP:guanidinoethyyl-methyl-phosphate phosphotransferase (rxn03046_c), EC 2.7.3.7
   ATP + Guanidinoethyl methyl phosphate <=> ADP + H+ + N'-Phosphoguanidinoethyl methyl phosphate  (cytosol)
   Genes: 1590_._150_._peg_._151

148. ATP:D-ribose-5-phosphate 1-phosphotransferase (rxn00771_c), EC 2.7.1.18
   ATP + H+ + ribose-5-phosphate <=> ADP + Ribose 1,5-bisphosphate  (cytosol)
   Genes: 1590_._150_._peg_._2735

149. isopentadecanoyl-lipoteichoic acid synthesis (n=24), linked, glucose substituted (rxn10304_c), EC 2.4.1.52
   24 UDP-glucose + Isopentadecanoyllipoteichoic acid (n=24), linked, unsubstituted <=> 24 UDP + Isopentadecanoyllipoteichoic acid (n=24), linked, glucose substituted  (cytosol)
   Genes: 1590_._150_._peg_._187 or 1590_._150_._peg_._192 or 1590_._150_._peg_._2233 or 1590_._150_._peg_._2234

150. isohexadecanoyl-phosphatidate cytidylyltransferase (rxn10225_c), EC 2.7.7.41
   CTP + 1,2-diisohexadecanoyl-sn-glycerol 3-phosphate <=> PPi + H+ + CDP-1,2-diisohexadecanoylglycerol  (cytosol)
   Genes: 1590_._150_._peg_._3016

151. rxn03463 (rxn03463_c), EC 2.4.99.8
   CMP-N-acetylneuraminate + GT1a <=> CMP + H+ + GQ1  (cytosol)
   Genes: 1590_._150_._peg_._2475

152. Lactose galactohydrolase (rxn00816_c), EC 3.2.1.108, 3.2.1.23
   H2O + LACT <=> D-Glucose + Galactose  (cytosol)
   Genes: 1590_._150_._peg_._1795 or 1590_._150_._peg_._1808 or 1590_._150_._peg_._1794 or 1590_._150_._peg_._1808

153. Maltodextrin glucosidase (maltopentaose) (rxn08934_c)
   H2O + Maltopentaose <=> D-Glucose + Maltotetraose  (cytosol)
   Genes: 1590_._150_._peg_._2154 or 1590_._150_._peg_._2169 or 1590_._150_._peg_._2172

154. Maltodextrin glucosidase (maltohexaose) (rxn08935_c)
   H2O + Maltohexaose <=> D-Glucose + Maltopentaose  (cytosol)
   Genes: 1590_._150_._peg_._2154 or 1590_._150_._peg_._2169 or 1590_._150_._peg_._2172

155. Maltodextrin glucosidase (maltotetraose) (rxn08933_c)
   H2O + Maltotetraose <=> D-Glucose + Amylotriose  (cytosol)
   Genes: 1590_._150_._peg_._2154 or 1590_._150_._peg_._2169 or 1590_._150_._peg_._2172

156. D-glucose aldose-ketose-isomerase (rxn00223_c), EC 5.3.1.5
   D-Glucose <=> D-Fructose  (cytosol)
   Genes: 1590_._150_._peg_._2651

157. ATP:D-fructose 6-phosphotransferase (rxn00547_c), EC 2.7.1.1, 2.7.1.4
   ATP + D-Fructose <=> ADP + H+ + D-fructose-6-phosphate  (cytosol)
   Genes: 1590_._150_._peg_._1922 or 1590_._150_._peg_._2164

158. ITP:D-fructose-6-phosphate 1-phosphotransferase (rxn00557_c), EC 2.7.1.11
   ITP + D-fructose-6-phosphate <=> H+ + IDP + D-fructose-1,6-bisphosphate  (cytosol)
   Genes: 1590_._150_._peg_._2249 or 1590_._150_._peg_._912

159. UTP:D-fructose-6-phosphate 1-phosphotransferase (rxn00556_c), EC 2.7.1.11
   UTP + D-fructose-6-phosphate <=> UDP + H+ + D-fructose-1,6-bisphosphate  (cytosol)
   Genes: 1590_._150_._peg_._2249 or 1590_._150_._peg_._912

160. ADP:D-fructose-6-phosphate 1-phosphotransferase (rxn04043_c), EC 2.7.1.146
   ADP + D-fructose-6-phosphate <=> AMP + 2 H+ + D-fructose-1,6-bisphosphate  (cytosol)
   Genes: 1590_._150_._peg_._1232 or 1590_._150_._peg_._2851

161. CTP:D-fructose-6-phosphate 1-phosphotransferase (rxn00554_c), EC 2.7.1.11
   CTP + D-fructose-6-phosphate <=> H+ + CDP + D-fructose-1,6-bisphosphate  (cytosol)
   Genes: 1590_._150_._peg_._2249 or 1590_._150_._peg_._912

162. D-Mannitol-1-phosphate:NAD+ 5-oxidoreductase (rxn00546_c), EC 1.1.1.17
   NAD + D-mannitol-1-phosphate <=> NADH + H+ + D-fructose-6-phosphate  (cytosol)
   Genes: 1590_._150_._peg_._2208 or 1590_._150_._peg_._2208

163. D-mannose-6-phosphate aldose-ketose-isomerase (rxn00559_c), EC 5.3.1.8
   D-mannose-6-phosphate <=> D-fructose-6-phosphate  (cytosol)
   Genes: 1590_._150_._peg_._2732

164. D-glucose-6-phosphate aldose-ketose-isomerase (rxn00558_c), EC 5.3.1.9
   D-glucose-6-phosphate <=> D-fructose-6-phosphate  (cytosol)
   Genes: 1590_._150_._peg_._2651

165. Maltodextrin glucosidase (maltoheptaose) (rxn08936_c)
   H2O + Maltoheptaose <=> D-Glucose + Maltohexaose  (cytosol)
   Genes: 1590_._150_._peg_._2154 or 1590_._150_._peg_._2169 or 1590_._150_._peg_._2172

166. Gal-beta1->3GalNAc-beta1->4Gal-beta1->4Glc-beta1->1'Cer galactohydrolase (rxn03462_c), EC 3.2.1.23
   H2O + GA1 <=> Galactose + GA2  (cytosol)
   Genes: 1590_._150_._peg_._1808

167. ATP:nucleoside-phosphate phosphotransferase (rxn05814_c), EC 2.7.4.4
   ATP + Nucleoside phosphate <=> ADP + NDP  (cytosol)
   Genes: 1590_._150_._peg_._2484

168. myristoyl-lipoteichoic acid synthesis (n=24), unlinked, D-alanine substituted (rxn10317_c)
   24 ATP + 24 D-Alanine + Myristoyllipoteichoic acid (n=24), linked, unsubstituted => 24 PPi + 24 AMP + 50 H+ + Myristoyllipoteichoic acid (n=24), linked, D-alanine substituted  (cytosol)
   Genes: 1590_._150_._peg_._3047

169. L-Serine hydro-lyase (adding homocysteine) (rxn00953_c), EC 4.2.1.22
   L-Serine + Homocysteine <=> H2O + Cystathionine  (cytosol)
   Genes: 1590_._150_._peg_._2219 or 1590_._150_._peg_._2219

170. CDP-diacylglycerol synthetase (n-C14:1) (rxn08308_c), EC 2.7.7.41
   CTP + 1,2-ditetradec-7-enoyl-sn-glycerol 3-phosphate <=> PPi + H+ + CDP-1,2-ditetradec-7-enoylglycerol  (cytosol)
   Genes: 1590_._150_._peg_._3016

171. NADH dehydrogenase (menaquinone-8 & 0 protons) (rxn08971_c), EC 1.6.5.3
   NADH + H+ + Menaquinone 8 => NAD + Menaquinol 8  (cytosol)
   Genes: 1590_._150_._peg_._1579

172. quinone reductase (rxn08976_c), EC 1.6.5.2, 1.6.5.3
   NADH + H+ + 2-Demethylmenaquinone 8 => NAD + 2-Demethylmenaquinol 8  (cytosol)
   Genes: 1590_._150_._peg_._1579

173. rxn03185 (rxn03185_c), EC 2.4.99.8
   CMP-N-acetylneuraminate + GD1a <=> CMP + H+ + GT1b  (cytosol)
   Genes: 1590_._150_._peg_._2475

174. rxn02687 (rxn02687_c), EC 1.1.1.379, 1.2.1.-
   NAD + (R)-Mandelate <=> NADH + H+ + Benzoylformate  (cytosol)
   Genes: 1590_._150_._peg_._2592

175. ATP:sedoheptulose 1-phosphotransferase (rxn02703_c), EC 2.7.1.3
   ATP + Volemulose <=> ADP + Sedoheptulose 1-phosphate  (cytosol)
   Genes: 1590_._150_._peg_._1333

176. reduced-riboflavin:NAD+ oxidoreductase (rxn08521_c), EC 1.5.1.30, 1.5.1.41
   NADH + 2 H+ + Riboflavin <=> NAD + Reduced riboflavin  (cytosol)
   Genes: 1590_._150_._peg_._2472

177. 2-Acetolactate carboxy-lyase (rxn02113_c), EC 4.1.1.5
   H+ + ALCTT => CO2 + ACTN  (cytosol)
   Genes: 1590_._150_._peg_._3037

178. NAD kinase (dTTP) (rxn10060_c), EC 2.7.1.23
   NAD + TTP <=> NADP + H+ + dTDP  (cytosol)
   Genes: 1590_._150_._peg_._2873

179. methionyl aminopeptidase (rxn12638_c)
   H2O + gly-pro-L => Glycine + L-Proline  (cytosol)
   Genes: 1590_._150_._peg_._2220 or 1590_._150_._peg_._2468

180. isotetradecanoyl-phosphatidate cytidylyltransferase (rxn10222_c), EC 2.7.7.41
   CTP + 1,2-diisotetradecanoyl-sn-glycerol 3-phosphate <=> PPi + H+ + CDP-1,2-diisotetradecanoylglycerol  (cytosol)
   Genes: 1590_._150_._peg_._3016

181. lactate oxidation (rxn08792_c), EC 1.1.2.3
   L-Lactate + Ubiquinone-8 => Pyruvate + Ubiquinol-8  (cytosol)
   Genes: 1590_._150_._peg_._1618 or 1590_._150_._peg_._2761 or 1590_._150_._peg_._371 or 1590_._150_._peg_._661 or 1590_._150_._peg_._958

182. 2-Acetolactate pyruvate-lyase (carboxylating) (rxn02185_c), EC 2.2.1.6
   TPP + ALCTT <=> Pyruvate + 2-Hydroxyethyl-ThPP  (cytosol)
   Genes: 1590_._150_._peg_._917

183. Biuret amidohydrolase (rxn03848_c), EC 3.5.1.84
   H2O + H+ + Biuret <=> CO2 + NH3 + Urea  (cytosol)
   Genes: 1590_._150_._peg_._248 or 1590_._150_._peg_._2927

184. D-ribose aldose-ketose-isomerase (rxn00798_c), EC 5.3.1.20
   D-Ribose <=> D-Ribulose  (cytosol)
   Genes: 1590_._150_._peg_._2522

185. isopentadecanoyl-lipoteichoic acid synthesis (n=24), unlinked, D-alanine substituted (rxn10322_c)
   24 ATP + 24 D-Alanine + Isopentadecanoyllipoteichoic acid (n=24), linked, unsubstituted => 24 PPi + 24 AMP + 48 H+ + Isopentadecanoyllipoteichoic acid (n=24), linked, D-alanine substituted  (cytosol)
   Genes: 1590_._150_._peg_._3047

186. 14-methyl-trans-pentadec-2-enoyl-ACP:NAD+ oxidoreductase (A-specific) (rxn05450_c), EC 1.3.1.0
   NADH + H+ + 14-methyl-trans-pentadec-2-enoyl-ACP => NAD + 14-methyl-pentadecanoyl-ACP  (cytosol)
   Genes: 1590_._150_._peg_._172

187. Undecaprenyl-diphospho-N-acetylmuramoyl-(N-acetylglucosamine)- (rxn03406_c), EC 6.3.1.2
   ATP + NH3 + Undecaprenyl-diphospho-N-acetylmuramoyl-(N-acetylglucosamine)-L-alanyl-D-glutamyl-L-lysyl-D-alanyl-D-alanine => ADP + Phosphate + H+ + Undecaprenyl-diphospho-N-acetylmuramoyl-(N-acetylglucosamine)-L-alanyl-D-glutaminyl-L-lysyl-D-alanyl-D-alanine  (cytosol)
   Genes: 1590_._150_._peg_._2456

188. 10-methyl-trans-undec-2-enoyl-ACP:NAD+ oxidoreductase (A-specific) (rxn05448_c), EC 1.3.1.0
   NADH + H+ + 10-methyl-trans-undec-2-enoyl-ACP => NAD + 10-methyl-undecanoyl-ACP  (cytosol)
   Genes: 1590_._150_._peg_._172

189. 10-methyl-undecanoyl-ACP:malonyl-[acyl-carrier-protein] C-acyltransferase (decarboxylating) (rxn05425_c), EC 2.3.1.0
   Malonyl-acyl-carrierprotein- + 10-methyl-undecanoyl-ACP => CO2 + ACP + 12-methyl-3-oxo-tridecanoyl-ACP  (cytosol)
   Genes: (1590_._150_._peg_._1487 or 1590_._150_._peg_._162) and 1590_._150_._peg_._166

190. 6-methyl-trans-hept-2-enoyl-ACP:NAD+ oxidoreductase (A-specific) (rxn05446_c), EC 1.3.1.0
   NADH + H+ + 6-methyl-trans-hept-2-enoyl-ACP => NAD + 6-methyl-heptanoyl-ACP  (cytosol)
   Genes: 1590_._150_._peg_._172

191. 6-methyl-heptanoyl-ACP:malonyl-[acyl-carrier-protein] C-acyltransferase (decarboxylating) (rxn05417_c), EC 2.3.1.0
   Malonyl-acyl-carrierprotein- + 6-methyl-heptanoyl-ACP => CO2 + ACP + 8-methyl-3-oxo-nonanoyl-ACP  (cytosol)
   Genes: (1590_._150_._peg_._1487 or 1590_._150_._peg_._162) and 1590_._150_._peg_._166

192. guanylate kinase (GMP:dATP) (rxn09562_c)
   H+ + dATP + GMP <=> GDP + dADP  (cytosol)
   Genes: 1590_._150_._peg_._2484

193. rxn03282 (rxn03282_c), EC 1.1.1.1
   NAD + 5beta-Cholestane-3alpha,7alpha,26-triol <=> NADH + H+ + 3alpha,7alpha-Dihydroxy-5beta-cholestan-26-al  (cytosol)
   Genes: 1590_._150_._peg_._1227 or 1590_._150_._peg_._1593 or 1590_._150_._peg_._2532 or 1590_._150_._peg_._707 or 1590_._150_._peg_._850

194. Isomaltose 6-alpha-D-glucanohydrolase (rxn01259_c), EC 3.2.1.10
   H2O + Brachiose => 2 D-Glucose  (cytosol)
   Genes: 1590_._150_._peg_._2154 or 1590_._150_._peg_._2169 or 1590_._150_._peg_._2172

195. RNA transcription (rxn13784_c)
   => RNA transcription  (cytosol)
   Genes: 1590_._150_._peg_._1172 and 1590_._150_._peg_._1173 and 1590_._150_._peg_._1205 and 1590_._150_._peg_._2502 and 1590_._150_._peg_._3023 and 1590_._150_._peg_._3079 and 1590_._150_._peg_._873 and 1590_._150_._peg_._905 and 1590_._150_._peg_._906

196. farnesyl-diphosphate:farnesyl-diphosphate farnesyltransferase (4,4'-diapophytoene forming) (rxn11684_c), EC 2.5.1.96
   2 PPi + 2 H+ + Dehydrosqualene => 2 Farnesyldiphosphate  (cytosol)
   Genes: 1590_._150_._peg_._1895

197. N-Methylhexanamide amidohydrolase (rxn02584_c), EC 3.5.1.39
   H2O + N-Methylhexanamide <=> Methanamine + Hexanoate  (cytosol)
   Genes: 1590_._150_._peg_._2808

198. CDP-diacylglycerol synthetase (n-C12:0) (rxn08306_c), EC 2.7.7.41
   CTP + 1,2-didodecanoyl-sn-glycerol 3-phosphate <=> PPi + H+ + CDP-1,2-didodecanoylglycerol  (cytosol)
   Genes: 1590_._150_._peg_._3016

199. alpha-D-Hexose 1-phosphate 1,6-phosphomutase (rxn02379_c), EC 5.4.2.2
   alpha-D-Hexose 1-phosphate <=> alpha-D-Hexose 6-phosphate  (cytosol)
   Genes: 1590_._150_._peg_._1179 or 1590_._150_._peg_._2064

200. aldehyde dehydrogenase (aminoacetaldehyde, NAD) (rxn05735_c)
   H2O + NAD + Aminoacetaldehyde => NADH + Glycine + 2 H+  (cytosol)
   Genes: 1590_._150_._peg_._2048

201. Acetyl-CoA:maltose O-acetyltransferase (rxn01133_c), EC 2.3.1.79
   Acetyl-CoA + Maltose => CoA + Acetyl-maltose  (cytosol)
   Genes: 1590_._150_._peg_._1013

202. isotetradecanoyl-lipoteichoic acid synthesis (n=24), unlinked, D-alanine substituted (rxn10321_c)
   24 ATP + 24 D-Alanine + Isotetradecanoyllipoteichoic acid (n=24), linked, unsubstituted => 24 PPi + 24 AMP + 48 H+ + Isotetradecanoyllipoteichoic acid (n=24), linked, D-alanine substituted  (cytosol)
   Genes: 1590_._150_._peg_._3047

203. aminopeptidase (rxn12643_c), EC 3.4.13.18
   H2O + Ala-Leu => L-Alanine + L-Leucine  (cytosol)
   Genes: 1590_._150_._peg_._2220 or 1590_._150_._peg_._2468

204. Secondary_alcohol:NAD+ oxidoreductase (rxn05872_c), EC 1.1.1.1
   NAD + Secondary alcohol <=> NADH + H+ + Ketone  (cytosol)
   Genes: 1590_._150_._peg_._1227 or 1590_._150_._peg_._1593 or 1590_._150_._peg_._2532 or 1590_._150_._peg_._707 or 1590_._150_._peg_._850

205. myristoyl-lipoteichoic acid synthesis (n=24), linked, glucose substituted (rxn10299_c), EC 2.4.1.52
   24 UDP-glucose + Myristoyllipoteichoic acid (n=24), linked, unsubstituted <=> 24 UDP + Myristoyllipoteichoic acid (n=24), linked, glucose substituted  (cytosol)
   Genes: 1590_._150_._peg_._187 or 1590_._150_._peg_._192 or 1590_._150_._peg_._2233 or 1590_._150_._peg_._2234

206. Protein biosynthesis (rxn13782_c)
   => Protein biosynthesis  (cytosol)
   Genes: (1590_._150_._peg_._1089 or 1590_._150_._peg_._1273) and (1590_._150_._peg_._1464 or 1590_._150_._peg_._2445) and (1590_._150_._peg_._2880 or 1590_._150_._peg_._885) and (1590_._150_._peg_._626 or 1590_._150_._peg_._911) and 1590_._150_._peg_._1194 and 1590_._150_._peg_._1196 and 1590_._150_._peg_._1198 and 1590_._150_._peg_._1458 and 1590_._150_._peg_._1459 and 1590_._150_._peg_._1469 and 1590_._150_._peg_._1470 and 1590_._150_._peg_._1671 and 1590_._150_._peg_._1688 and 1590_._150_._peg_._2238 and 1590_._150_._peg_._2289 and 1590_._150_._peg_._2400 and 1590_._150_._peg_._2402 and 1590_._150_._peg_._2403 and 1590_._150_._peg_._2435 and 1590_._150_._peg_._2436 and 1590_._150_._peg_._2465 and 1590_._150_._peg_._2467 and 1590_._150_._peg_._2488 and 1590_._150_._peg_._2496 and 1590_._150_._peg_._2507 and 1590_._150_._peg_._2511 and 1590_._150_._peg_._2782 and 1590_._150_._peg_._2790 and 1590_._150_._peg_._2827 and 1590_._150_._peg_._2903 and 1590_._150_._peg_._2948 and 1590_._150_._peg_._2949 and 1590_._150_._peg_._3011 and 1590_._150_._peg_._3061 and 1590_._150_._peg_._3062 and 1590_._150_._peg_._3069 and 1590_._150_._peg_._3076 and 1590_._150_._peg_._3077 and 1590_._150_._peg_._635 and 1590_._150_._peg_._668 and 1590_._150_._peg_._673 and 1590_._150_._peg_._762 and 1590_._150_._peg_._859 and 1590_._150_._peg_._860 and 1590_._150_._peg_._872 and 1590_._150_._peg_._874 and 1590_._150_._peg_._875 and 1590_._150_._peg_._879 and 1590_._150_._peg_._880 and 1590_._150_._peg_._881 and 1590_._150_._peg_._882 and 1590_._150_._peg_._883 and 1590_._150_._peg_._884 and 1590_._150_._peg_._886 and 1590_._150_._peg_._887 and 1590_._150_._peg_._888 and 1590_._150_._peg_._889 and 1590_._150_._peg_._890 and 1590_._150_._peg_._891 and 1590_._150_._peg_._892 and 1590_._150_._peg_._893 and 1590_._150_._peg_._894 and 1590_._150_._peg_._895 and 1590_._150_._peg_._896 and 1590_._150_._peg_._897 and 1590_._150_._peg_._898 and 1590_._150_._peg_._899 and 1590_._150_._peg_._902 and 1590_._150_._peg_._903 and 1590_._150_._peg_._994 and 1590_._150_._peg_._995 and 1590_._150_._peg_._996

207. aldehyde dehydrogenase (glyoxylate, NAD) (rxn05734_c)
   H2O + NAD + Glyoxalate <=> NADH + 2 H+ + Oxalate  (cytosol)
   Genes: 1590_._150_._peg_._2048

208. CDP-diacylglycerol synthetase (n-C16:1) (rxn08310_c), EC 2.7.7.41
   CTP + 1,2-dihexadec-9-enoyl-sn-glycerol 3-phosphate <=> PPi + H+ + CDP-1,2-dihexadec-9-enoylglycerol  (cytosol)
   Genes: 1590_._150_._peg_._3016

209. anteisopentadecanoyl-phosphatidate cytidylyltransferase (rxn10224_c), EC 2.7.7.41
   CTP + 1,2-dianteisopentadecanoyl-sn-glycerol 3-phosphate <=> PPi + H+ + CDP-1,2-dianteisopentadecanoylglycerol  (cytosol)
   Genes: 1590_._150_._peg_._3016

210. palmitoyl-lipoteichoic acid synthesis (n=24), unlinked, D-alanine substituted (rxn10316_c)
   24 ATP + 24 D-Alanine + Palmitoyllipoteichoic acid (n=24), linked, unsubstituted => 24 PPi + 24 AMP + 48 H+ + Palmitoyllipoteichoic acid (n=24), linked, D-alanine substituted  (cytosol)
   Genes: 1590_._150_._peg_._3047

211. isohexadecanoyl-lipoteichoic acid synthesis (n=24), unlinked, D-alanine substituted (rxn10324_c)
   24 ATP + 24 D-Alanine + Isohexadecanoyllipoteichoic acid (n=24), linked, unsubstituted => 24 PPi + 24 AMP + 48 H+ + Isohexadecanoyllipoteichoic acid (n=24), linked, D-alanine substituted  (cytosol)
   Genes: 1590_._150_._peg_._3047

212. Maltodextrin glucosidase (dextrin) (rxn09989_c)
   5 H2O + Dextrin => 6 D-Glucose  (cytosol)
   Genes: 1590_._150_._peg_._2154 or 1590_._150_._peg_._2169 or 1590_._150_._peg_._2172

213. anteisopentadecanoyl-lipoteichoic acid synthesis (n=24), linked, glucose substituted (rxn10305_c), EC 2.4.1.52
   24 UDP-glucose + Anteisopentadecanoyllipoteichoic acid (n=24), linked, unsubstituted <=> 24 UDP + Anteisopentadecanoyllipoteichoic acid (n=24), linked, glucose substituted  (cytosol)
   Genes: 1590_._150_._peg_._187 or 1590_._150_._peg_._192 or 1590_._150_._peg_._2233 or 1590_._150_._peg_._2234

214. UDPglucosamine 4-epimerase (rxn02737_c), EC 5.1.3.16
   UDP-glucosamine <=> UDP-galactosamine  (cytosol)
   Genes: 1590_._150_._peg_._1436 or 1590_._150_._peg_._1797 or 1590_._150_._peg_._2967

215. Arbutin 6-phosphate glucohydrolase (rxn08025_c), EC 3.2.1.86
   H2O + Arbutin-6P <=> D-glucose-6-phosphate + Quinol  (cytosol)
   Genes: 1590_._150_._peg_._1677 or 1590_._150_._peg_._1747 or 1590_._150_._peg_._1748 or 1590_._150_._peg_._1760 or 1590_._150_._peg_._1761 or 1590_._150_._peg_._2004 or 1590_._150_._peg_._2299 or 1590_._150_._peg_._266 or 1590_._150_._peg_._267 or 1590_._150_._peg_._824

216. trehalose 6-phosphate:phosphate b-D-glucosyltransferase (rxn04020_c), EC 2.4.1.216
   Phosphate + Trehalose 6-phosphate <=> D-glucose-6-phosphate + beta-D-Glucose 1-phosphate  (cytosol)
   Genes: 1590_._150_._peg_._1178

217. 6-phospho-beta-glucosidase (rxn09992_c)
   H2O + Salicin-6P => D-glucose-6-phosphate + Saligenin  (cytosol)
   Genes: 1590_._150_._peg_._1677 or 1590_._150_._peg_._1747 or 1590_._150_._peg_._1748 or 1590_._150_._peg_._1760 or 1590_._150_._peg_._1761 or 1590_._150_._peg_._2004 or 1590_._150_._peg_._2299 or 1590_._150_._peg_._266 or 1590_._150_._peg_._267 or 1590_._150_._peg_._824

218. citrate oxaloacetate-lyase (forming acetate from the pro-S carboxymethyl group of citrate) (rxn00265_c), EC 4.1.3.6
   Citrate <=> Acetate + Oxaloacetate  (cytosol)
   Genes: 1590_._150_._peg_._964 or 1590_._150_._peg_._965 or 1590_._150_._peg_._963

219. ATP:erythritol 4-phosphotransferase (rxn01754_c), EC 2.7.1.27
   ATP + Phycite <=> ADP + D-Erythritol 4-phosphate  (cytosol)
   Genes: 1590_._150_._peg_._144 or 1590_._150_._peg_._1635

220. 3-Oxooctodecanoyl-ACP:malonyl-[acyl-carrier-protein] C-acyltransferase (decarboxylating) (rxn05460_c), EC 2.3.1.0
   hexadecanoyl-acp + Malonyl-acyl-carrierprotein- => CO2 + ACP + 3-Oxooctodecanoyl-ACP  (cytosol)
   Genes: (1590_._150_._peg_._1487 or 1590_._150_._peg_._162) and 1590_._150_._peg_._166

221. rxn04132 (rxn04132_c)
   H2O + 5-Hydroxyisourate => CO2 + H+ + (R)-Allantoin  (cytosol)

222. L-Lactate dehydrogenase (menaquinone) (rxn08793_c), EC 1.1.2.3
   L-Lactate + Menaquinone 8 => Pyruvate + Menaquinol 8  (cytosol)
   Genes: 1590_._150_._peg_._1618 or 1590_._150_._peg_._2761 or 1590_._150_._peg_._371 or 1590_._150_._peg_._661 or 1590_._150_._peg_._958

223. anteisopentadecanoyl-lipoteichoic acid synthesis (n=24), unlinked, D-alanine substituted (rxn10323_c)
   24 ATP + 24 D-Alanine + Anteisopentadecanoyllipoteichoic acid (n=24), linked, unsubstituted => 24 PPi + 24 AMP + 47 H+ + Anteisopentadecanoyllipoteichoic acid (n=24), linked, D-alanine substituted  (cytosol)
   Genes: 1590_._150_._peg_._3047

224. Se-Adenosylselenohomocysteine hydrolase (rxn03378_c), EC 3.3.1.1
   H2O + Se-Adenosylselenohomocysteine <=> Adenosine + Selenohomocysteine  (cytosol)
   Genes: 1590_._150_._peg_._2525

225. L-Serine hydro-lyase (adding homocysteine) (rxn03380_c), EC 4.2.1.22
   L-Serine + Selenohomocysteine <=> H2O + Selenocystathionine  (cytosol)
   Genes: 1590_._150_._peg_._2219

226. ATP:protein-L-histidine N(pi)-phosphotransferase (rxn06197_c), EC 2.7.13.1
   ATP + Protein histidine <=> ADP + H+ + Protein N-pros-phosphohistidine  (cytosol)
   Genes: 1590_._150_._peg_._1576 or 1590_._150_._peg_._2189 or 1590_._150_._peg_._2859

227. isotetradecanoyl-lipoteichoic acid synthesis (n=24), linked, glucose substituted (rxn10303_c), EC 2.4.1.52
   24 UDP-glucose + Isotetradecanoyllipoteichoic acid (n=24), linked, unsubstituted <=> 24 UDP + Isotetradecanoyllipoteichoic acid (n=24), linked, glucose substituted  (cytosol)
   Genes: 1590_._150_._peg_._187 or 1590_._150_._peg_._192 or 1590_._150_._peg_._2233 or 1590_._150_._peg_._2234

228. CDP-diacylglycerol synthetase (n-C18:1) (rxn08312_c), EC 2.7.7.41
   CTP + 1,2-dioctadec-11-enoyl-sn-glycerol 3-phosphate <=> PPi + H+ + CDP-1,2-dioctadec-11-enoylglycerol  (cytosol)
   Genes: 1590_._150_._peg_._3016

229. rxn06750 (rxn06750_c), EC 2.4.99.8
   CMP-N-acetylneuraminate + GM2 <=> CMP + H+ + GD2  (cytosol)
   Genes: 1590_._150_._peg_._2475

230. CDP-diacylglycerol synthetase (n-C16:0) (rxn08309_c), EC 2.7.7.41
   CTP + 1,2-dihexadecanoyl-sn-glycerol 3-phosphate <=> PPi + H+ + CDP-1,2-dihexadecanoylglycerol  (cytosol)
   Genes: 1590_._150_._peg_._3016

231. PPTT (rxn03892_c), EC 2.5.1.-, 2.5.1.33
   Isopentenyldiphosphate + pendp => PPi + H+ + all-trans-Hexaprenyl diphosphate  (cytosol)
   Genes: (1590_._150_._peg_._871 or 1590_._150_._peg_._984) or 1590_._150_._peg_._870

232. trans-hexaprenyltranstransferase (rxn03891_c), EC 2.5.1.-, 2.5.1.30
   Isopentenyldiphosphate + all-trans-Hexaprenyl diphosphate => PPi + H+ + all-trans-Heptaprenyl diphosphate  (cytosol)
   Genes: (1590_._150_._peg_._871 or 1590_._150_._peg_._984) and 1590_._150_._peg_._870

233. rxn12008 (rxn12008_c), EC 2.5.1.-
   Isopentenyldiphosphate + all-trans-Heptaprenyl diphosphate => PPi + H+ + Farnesylfarnesylgeraniol  (cytosol)

234. 4-methyl-trans-pent-2-enoyl-ACP:NAD+ oxidoreductase (A-specific) (rxn05445_c), EC 1.3.1.0
   NADH + H+ + 4-methyl-trans-pent-2-enoyl-ACP => NAD + 4-methyl-pentanoyl-ACP  (cytosol)
   Genes: 1590_._150_._peg_._172

235. 4-methyl-pentanoyl-ACP:malonyl-[acyl-carrier-protein] C-acyltransferase (decarboxylating) (rxn05413_c), EC 2.3.1.0
   Malonyl-acyl-carrierprotein- + 4-methyl-pentanoyl-ACP => CO2 + ACP + 6-methyl-3-oxo-heptanoyl-ACP  (cytosol)
   Genes: (1590_._150_._peg_._1487 or 1590_._150_._peg_._162) and 1590_._150_._peg_._166

236. 12-methyl-trans-tridec-2-enoyl-ACP:NAD+ oxidoreductase (A-specific) (rxn05449_c), EC 1.3.1.0
   NADH + H+ + 12-methyl-trans-tridec-2-enoyl-ACP => NAD + 12-methyl-tridecanoyl-ACP  (cytosol)
   Genes: 1590_._150_._peg_._172

237. 12-methyl-tridecanoyl-ACP:malonyl-[acyl-carrier-protein] C-acyltransferase (decarboxylating) (rxn05429_c), EC 2.3.1.0
   Malonyl-acyl-carrierprotein- + 12-methyl-tridecanoyl-ACP => CO2 + ACP + 14-methyl-3-oxo-pentadecanoyl-ACP  (cytosol)
   Genes: (1590_._150_._peg_._1487 or 1590_._150_._peg_._162) and 1590_._150_._peg_._166

238. [Protein]-L-serine epimerase (rxn06870_c), EC 5.1.1.16
   Protein serine <=> [Protein]-D-serine  (cytosol)
   Genes: 1590_._150_._peg_._2835

239. ADP:D-ribose-5-phosphate adenylyltransferase (rxn00773_c), EC 2.7.7.35
   ADP + ribose-5-phosphate <=> Phosphate + ADPribose  (cytosol)
   Genes: 1590_._150_._peg_._2229 or 1590_._150_._peg_._369

240. CMP-N-acetylneuraminate:alpha-N-acetylneuraminyl-2,3-beta-D-galactoside alpha-2,8-N-acetylneuraminyltransferase (rxn06728_c), EC 2.4.99.8
   CMP-N-acetylneuraminate + alpha-N-Acetylneuraminyl-2,3-beta-D-galactosyl-R <=> CMP + H+ + alpha-N-Acetylneuraminyl-2,8-alpha-N-acetylneuraminyl-2,3-beta-D- galactosyl-R  (cytosol)
   Genes: 1590_._150_._peg_._2475

241. isohexadecanoyl-lipoteichoic acid synthesis (n=24), linked, glucose substituted (rxn10306_c), EC 2.4.1.52
   24 UDP-glucose + Isohexadecanoyllipoteichoic acid (n=24), linked, unsubstituted <=> 24 UDP + Isohexadecanoyllipoteichoic acid (n=24), linked, glucose substituted  (cytosol)
   Genes: 1590_._150_._peg_._187 or 1590_._150_._peg_._192 or 1590_._150_._peg_._2233 or 1590_._150_._peg_._2234

242. Lysolecithin 2,3-acylmutase (rxn02391_c), EC 5.4.1.1
   3-Lysolecithin <=> 2-Lysolecithin  (cytosol)
   Genes: 1590_._150_._peg_._487

243. ADP:alpha-D-aldose-1-phosphate adenylyltransferase (rxn06322_c), EC 2.7.7.36
   ADP + beta-L-Aldose 1-phosphate <=> Phosphate + H+ + ADP-aldose  (cytosol)
   Genes: 1590_._150_._peg_._2281

244. isopentadecanoyl-phosphatidate cytidylyltransferase (rxn10223_c), EC 2.7.7.41
   CTP + 1,2-diisopentadecanoyl-sn-glycerol 3-phosphate <=> PPi + H+ + CDP-1,2-diisopentadecanoylglycerol  (cytosol)
   Genes: 1590_._150_._peg_._3016

245. Dihydrolipoamide:NAD+ oxidoreductase (rxn01241_c), EC 1.8.1.4
   NAD + Dihydrolipoamide <=> NADH + H+ + Lipoamide  (cytosol)
   Genes: 1590_._150_._peg_._2931

246. 6-phospho-beta-D-glucosyl-(1->4)-D-glucose 6-phosphoglucohydrolase (rxn00608_c), EC 3.2.1.86
   H2O + cellobiose 6-phoshate => D-Glucose + D-glucose-6-phosphate  (cytosol)
   Genes: (1590_._150_._peg_._1677 or 1590_._150_._peg_._1747 or 1590_._150_._peg_._1748 or 1590_._150_._peg_._1760 or 1590_._150_._peg_._1761 or 1590_._150_._peg_._2004 or 1590_._150_._peg_._2299 or 1590_._150_._peg_._266 or 1590_._150_._peg_._267 or 1590_._150_._peg_._824) or (1590_._150_._peg_._1677 or 1590_._150_._peg_._1747 or 1590_._150_._peg_._1748 or 1590_._150_._peg_._1760 or 1590_._150_._peg_._1761 or 1590_._150_._peg_._2004 or 1590_._150_._peg_._2299 or 1590_._150_._peg_._266 or 1590_._150_._peg_._267 or 1590_._150_._peg_._824)

247. 8-methyl-trans-non-2-enoyl-ACP:NAD+ oxidoreductase (A-specific) (rxn05447_c), EC 1.3.1.0
   NADH + H+ + 8-methyl-trans-non-2-enoyl-ACP => NAD + 8-methyl-nonanoyl-ACP  (cytosol)
   Genes: 1590_._150_._peg_._172

248. 8-methyl-nonanoyl-ACP:malonyl-[acyl-carrier-protein] C-acyltransferase (decarboxylating) (rxn05421_c), EC 2.3.1.0
   Malonyl-acyl-carrierprotein- + 8-methyl-nonanoyl-ACP => CO2 + ACP + 10-methyl-3-oxo-undecanoyl-ACP  (cytosol)
   Genes: (1590_._150_._peg_._1487 or 1590_._150_._peg_._162) and 1590_._150_._peg_._166

249. Undecaprenyl-diphospho-N-acetylmuramoyl-(N-acetylglucosamine)- (rxn03409_c), EC 6.3.1.2
   ATP + NH3 + Undecaprenyl-diphospho-N-acetylmuramoyl--N-acetylglucosamine-L-ala-D-glu-meso-2-6-diaminopimeloyl-D-ala-D-ala => ADP + Phosphate + H+ + Undecaprenyl-diphospho-N-acetylmuramoyl-(N-acetylglucosamine)-L-alanyl-D-glutaminyl-meso-2,6-diaminopimeloyl-D-alanyl-D-alanine  (cytosol)
   Genes: 1590_._150_._peg_._2456

250. CDP-glycerol:poly(glycerophosphate) glycerophosphotransferase (rxn10192_c), EC 2.7.8.12
   45 CDPglycerol + N-Acetyl-beta-D-mannosaminyl-1,4-N-acetyl-D- glucosaminyldiphosphoundecaprenol <=> 45 CMP + 45 H+ + Prenol-45n teichoic acid  (cytosol)
   Genes: 1590_._150_._peg_._2231

251. Poly(glycerol-phosphate) alpha-glucosyltransferase (rxn10193_c), EC 2.4.1.52
   45 UDP-glucose + Prenol-45n teichoic acid <=> 45 UDP + Prenol-45n teichoic acid-glucose substituted  (cytosol)
   Genes: 1590_._150_._peg_._187 or 1590_._150_._peg_._192 or 1590_._150_._peg_._2233 or 1590_._150_._peg_._2234

252. D-alanine-poly(phosphoribitol) ligase (rxn10191_c), EC 6.1.1.13
   45 ATP + 45 D-Alanine + Prenol-45n teichoic acid => 45 PPi + 45 AMP + 90 H+ + Prenol-45n teichoic acid-alanine substituted  (cytosol)
   Genes: 1590_._150_._peg_._3044 and 1590_._150_._peg_._3045 and 1590_._150_._peg_._3047

253. adenylate kinase (Inorganic triphosphate) (rxn10052_c)
   AMP + Triphosphate <=> ADP + PPi  (cytosol)
   Genes: 1590_._150_._peg_._877

254. rxn04133 (rxn04133_c)
   H2O + 5-Hydroxyisourate => CO2 + H+ + Allantoin  (cytosol)

255. Acetamide amidohydrolase (rxn00231_c), EC 3.5.1.4
   H2O + Acetamide => NH3 + Acetate  (cytosol)
   Genes: 1590_._150_._peg_._1670

256. hydrogen peroxide reductase (thioredoxin) (rxn09296_c), EC 1.11.1.-
   H2O2 + trdrd => 2 H2O + trdox  (cytosol)
   Genes: Thioredoxin or Thioredoxin or Thioredoxin

257. trans-Octodec-2-enoyl-ACP:NAD+ oxidoreductase (A-specific) (rxn05464_c), EC 1.3.1.0
   NADH + H+ + trans-Octodec-2-enoyl-ACP => NAD + Octodecanoyl-ACP  (cytosol)
   Genes: 1590_._150_._peg_._172

258. rxn06759 (rxn06759_c), EC 2.4.99.8
   CMP-N-acetylneuraminate + GM1 <=> CMP + H+ + GD1b  (cytosol)
   Genes: 1590_._150_._peg_._2475

259. CDP-diacylglycerol synthetase (n-C14:0) (rxn08307_c), EC 2.7.7.41
   CTP + 1,2-ditetradecanoyl-sn-glycerol 3-phosphate <=> PPi + H+ + CDP-1,2-ditetradecanoylglycerol  (cytosol)
   Genes: 1590_._150_._peg_._3016

260. 2-dehydropantoate formaldehyde-lyase (3-methyl-2-oxobutanoate-forming) (rxn00905_c), EC 2.1.2.11, 4.1.2.12
   2-Dehydropantoate <=> Formaldehyde + 3-Methyl-2-oxobutanoate  (cytosol)
   Genes: 1590_._150_._peg_._1051

261. formaldehyde:NAD+ oxidoreductase (mycothiol-formylating) (rxn03618_c), EC 1.2.1.-, 1.2.1.66
   NAD + Formaldehyde + Mycothiol <=> NADH + H+ + S-Formylmycothiol  (cytosol)
   Genes: 1590_._150_._peg_._2592

262. rxn11584 (rxn11584_c), EC 3.1.8.1
   H2O + Aryl dialkyl phosphate <=> H+ + Phenol + Dialkyl phosphate  (cytosol)
   Genes: 1590_._150_._peg_._1434

263. 2-octaprenyl-6-methoxyphenol hydroxylase (rxn12224_c)
   O2 + 2-Octaprenyl-6-methoxyphenol => H2O + 2-Octaprenyl-6-methoxy-1,4-benzoquinone  (cytosol)

264. Adenosine 3',5'-bisphosphate 3'-phosphohydrolase (rxn00137_c), EC 3.1.3.7
   H2O + Adenosine 3-5-bisphosphate => Phosphate + AMP  (cytosol)

265. Lysophospholipase L2 (2-acylglycerophosphoglycerol, n-C18:0) (rxn08850_c), EC 3.1.1.5
   H+ + ocdca + Glycerophosphoglycerol => H2O + 2-Acyl-sn-glycero-3-phosphoglycerol octadecanoyl  (cytosol)

266. Phospholipase A1 (phosphatidylglycerol, n-C18:0) (periplasm) (rxn09142_c), EC 3.1.1.32
   H+ + ocdca + 2-Acyl-sn-glycero-3-phosphoglycerol octadecanoyl => H2O + Phosphatidylglycerol dioctadecanoyl  (cytosol)

267. stearoyl-cardiolipin synthase (rxn10336_c)
   2 Phosphatidylglycerol dioctadecanoyl => Glycerol + Stearoylcardiolipin (B. subtilis)  (cytosol)

268. TECA4S (rxn10197_c)
   H2O + 30 UDP-glucose + 30 UDP-N-acetyl-D-galactosamine => 30 UDP + 30 H+ + 30 UMP + tcam  (cytosol)

269. Lysophospholipase L2 (2-acylglycerophosphoethanolamine, n-C18:0) (rxn08843_c), EC 3.1.1.5
   H+ + Glycerophosphoethanolamine + ocdca => H2O + 2-Acyl-sn-glycero-3-phosphoethanolamine (n-C18:0)  (cytosol)

270. Phospholipase A1 (phosphatidylethanolamine, n-C18:0) (periplasm) (rxn09135_c), EC 3.1.1.32
   H+ + ocdca + 2-Acyl-sn-glycero-3-phosphoethanolamine (n-C18:0) => H2O + phosphatidylethanolamine dioctadecanoyl  (cytosol)

271. 2-octaprenylphenol hydroxylase (rxn12225_c)
   O2 + 2 2-Octaprenylphenol => 2 2-Octaprenyl-6-hydroxyphenol  (cytosol)

272. Methyltransferase (rxn11944_c), EC 2.1.1.-
   S-Adenosyl-L-methionine + Tetrahydropteroyltri-L-glutamate => S-Adenosyl-homocysteine + H+ + 5-Methyltetrahydropteroyltri-L-glutamate  (cytosol)
   Genes: 1590_._150_._peg_._2278 or 1590_._150_._peg_._3173

273. S-Adenosyl-L-methionine:unsaturated-phospholipid methyltransferase (methenylating) (rxn06372_c), EC 2.1.1.16
   S-Adenosyl-L-methionine + Phospholipid olefinic fatty acid <=> S-Adenosyl-homocysteine + H+ + Phospholipid methylene fatty acid  (cytosol)
   Genes: 1590_._150_._peg_._1838

274. S-adenosylmethione:2-demthylmenaquinone methyltransferase (menaquinone 7) (rxn13661_c)
   S-Adenosyl-homocysteine + H+ + Menaquinone 7 => S-Adenosyl-L-methionine + 2dmmq7  (cytosol)

275. 1,4-dihydroxy-2-naphthoate octaprenyltransferase (rxn05267_c)
   NADH + CO2 + PPi + H+ + 2dmmq7 => NAD + 1-4-Dihydroxy-2-naphthoate + all-trans-Heptaprenyl diphosphate  (cytosol)

276. ADP:alpha-D-aldose-1-phosphate adenylyltransferase (rxn12158_c), EC 2.7.7.36
   ADP + Glucose-1-phosphate <=> Phosphate + ADPglucose  (cytosol)
   Genes: 1590_._150_._peg_._2281

277. glycogen synthase (ADPGlc) (rxn08615_c), EC 2.4.1.21
   ADPglucose + glycogen(n-1) <=> ADP + Glycogen  (cytosol)
   Genes: 1590_._150_._peg_._1184

278. 1,4-alpha-glucan-branching enzyme (rxn05740_c)
   Phosphate + Glycogen <=> Glucose-1-phosphate + glycogen(n-1)  (cytosol)
   Genes: 1590_._150_._peg_._1183

279. biotin-carboxyl-carrier-protein:carbon-dioxide ligase (ADP-forming) (rxn06672_c), EC 6.3.4.14
   ATP + H2CO3 + Holo-[carboxylase] <=> ADP + Phosphate + H+ + Carboxybiotin-carboxyl-carrier protein  (cytosol)
   Genes: (1590_._150_._peg_._1382 or 1590_._150_._peg_._1601) and (1590_._150_._peg_._1485 or 1590_._150_._peg_._169)

280. Acetyl-CoA:carbon-dioxide ligase (ADP-forming) (rxn06673_c), EC 6.4.1.2
   Acetyl-CoA + Carboxybiotin-carboxyl-carrier protein => Malonyl-CoA + Holo-[carboxylase]  (cytosol)
   Genes: (1590_._150_._peg_._1483 or 1590_._150_._peg_._171) and (1590_._150_._peg_._1484 or 1590_._150_._peg_._170)